1316408.3 (emmamglass/Bacterial_Pathogens_GENRE_Database): Cysteine and methionine metabolism
Organism: Streptococcus sp. HSISM1
25 reactions and 24 genes.
The model file names no subsystems; reactions are grouped by the subsystem or pathway that their identifiers have in BiGG, VMH, KEGG or MetaCyc, so a group may be only a fragment of its pathway.
The model names genes by KEGG entries, such as mdv:C5Q96_00430. These are probably homologs, not this organism's own genes.

1. 2-keto-4-methylthiobutyrate transamination (rxn32249_c), EC 2.6.1.5, 2.6.1.57
   4-methylthio 2-oxobutyrate + L-Glutamate <=> L-Methionine + 2-Oxoglutarate  (cytosol)
   Genes: mdv:C5Q96_00430

2. 5-Methyltetrahydrofolate:L-homocysteine S-methyltransferase (rxn35345_c), EC 2.1.1.13
   5-Methyltetrahydrofolate + Homocysteine <=> L-Methionine + Tetrahydrofolate  (cytosol)
   Genes: daa:AKL17_2636

3. Methionine Adenosyltransferase (rxn28979_c), EC 2.5.1.6
   H2O + ATP + L-Methionine => Phosphate + PPi + S-Adenosyl-L-methionine + H+  (cytosol)
   Genes: scf:Spaf_0843

4. DNA (cytosine-5-)-methyltransferase (rxn35283_c), EC 2.1.1.37
   S-Adenosyl-L-methionine + DNA cytosine <=> S-Adenosyl-homocysteine + DNA 5-methylcytosine + H+  (cytosol)
   Genes: dsw:QR90_05065 or ssa:SSA_1812

5. S-Adenosyl-L-homocysteine homocysteinylribohydrolase (rxn00143_c), EC 3.2.2.9
   H2O + S-Adenosyl-homocysteine <=> S-Ribosylhomocysteine + Adenine  (cytosol)
   Genes: bbe:BBR47_41630 or scp:HMPREF0833_10148

6. 5'-methylthioadenosine nucleosidase (rxn30734_c), EC 3.2.2.16, 3.2.2.9
   5-Methylthioadenosine + H2O <=> 5-Methylthio-D-ribose + Adenine  (cytosol)
   Genes: bbe:BBR47_41630 or scp:HMPREF0833_10148

7. S-(5-deoxy-D-ribos-5-yl)-L-homocysteine homocysteine-lyase[(4S)-4,5-dihydroxypentan-2,3-dione-forming] (rxn14169_c), EC 4.4.1.21
   S-Ribosylhomocysteine => N-(3-Oxododecanoyl)homoserine lactone + Homocysteine  (cytosol)
   Genes: scf:Spaf_0221

8. 5-Methyltetrahydropteroyltriglutamate---Homocysteine S-Methyltransferase (rxn35284_c), EC 2.1.1.14
   5-Methyltetrahydropteroyltri-L-glutamate + Homocysteine => Tetrahydropteroyltri-L-glutamate + L-Methionine  (cytosol)
   Genes: scf:Spaf_1726 or scp:HMPREF0833_10873

9. L-methionine:oxidized-thioredoxin S-oxidoreductase (rxn06077_c), EC 1.8.4.13, 1.8.4.14
   H2O + L-Methionine + trdox <=> L-Methionine S-oxide + trdrd  (cytosol)
   Genes: scf:Spaf_1340

10. S-Adenosyl-L-homocysteine hydrolase (rxn00141_c), EC 3.3.1.1
   S-Adenosyl-homocysteine + H2O <=> Homocysteine + Adenosine  (cytosol)

11. Homoserine O-Succinyltransferase (rxn33981_c), EC 2.3.1.46
   Succinyl-CoA + L-Homoserine => CoA + O-Succinyl-L-homoserine  (cytosol)
   Genes: scp:HMPREF0833_10786

12. METBALT-RXN (rxn27994_c), EC 2.5.1.48, 4.3.1.-
   H2O + O-Succinyl-L-homoserine => NH3 + Succinate + H+ + 2-Oxobutyrate  (cytosol)
   Genes: scf:Spaf_1549

13. O-Succinylhomoserine (Thiol)-Lyase (rxn28045_c), EC 2.5.1.48, 4.2.99.9
   L-Cysteine + O-Succinyl-L-homoserine => Succinate + H+ + (2R)-2-azaniumyl-4-{[(2R)-2-azaniumyl-2-carboxylatoethyl]sulfanyl}butanoate  (cytosol)
   Genes: scf:Spaf_1549

14. Beta-cystathionase (rxn30634_c), EC 4.4.1.8
   (2R)-2-azaniumyl-4-{[(2R)-2-azaniumyl-2-carboxylatoethyl]sulfanyl}butanoate + H2O => Homocysteine + NH3 + Pyruvate  (cytosol)
   Genes: fia:NA23_01565 or scp:HMPREF0833_10971

15. 3-Mercaptopyruvate:cyanide sulfurtransferase (rxn02229_c), EC 2.8.1.2
   Mercaptopyruvate + Sulfite <=> Pyruvate + H2S2O3  (cytosol)
   Genes: frc:KX01_414

16. L-Cystine L-Cysteine-Lyase (Deaminating) (rxn01735_c), EC 4.4.1.1, 4.4.1.8
   L-Cystine + H2O <=> Thiocysteine + NH3 + Pyruvate  (cytosol)
   Genes: fia:NA23_01565 or scp:HMPREF0833_10971

17. Acetyl-CoA:L-homoserine O-acetyltransferase (rxn01303_c), EC 2.3.1.31
   Acetyl-CoA + L-Homoserine => O-Acetyl-L-homoserine + CoA  (cytosol)
   Genes: scp:HMPREF0833_10786

18. O-Acetyl-L-Homoserine Succinate-Lyase (Adding Cysteine) (rxn33298_c), EC 2.5.1.48
   L-Cysteine + O-Acetyl-L-homoserine => Acetate + H+ + Cystathionine  (cytosol)
   Genes: scf:Spaf_1549

19. O-Acetyl-L-Homoserine:Hydrogen Sulfide S-(3-Amino-3-Carboxypropyl)Transferase (rxn35281_c), EC 2.5.1.49, 4.2.99.10
   H2S + O-Acetyl-L-homoserine => Acetate + Homocysteine  (cytosol)
   Genes: mgy:MGMSRv2__0393

20. Serine Acetyltransferase (rxn27109_c), EC 2.3.1.30
   Acetyl-CoA + L-Serine <=> O-Acetyl-L-serine + CoA  (cytosol)
   Genes: mpl:Mpal_1220 or scp:HMPREF0833_11791

21. Cysteine Synthase (rxn32343_c), EC 2.5.1.47, 2.5.1.65
   H2S + O-Acetyl-L-serine => Acetate + L-Cysteine  (cytosol)
   Genes: scp:HMPREF0833_10001

22. L-Cysteine Hydrogen-Sulfide-Lyase (Deaminating; Pyruvate-Forming) (rxn33352_c), EC 4.1.99.1, 4.4.1.1, 4.4.1.28
   H2O + L-Cysteine => NH3 + Pyruvate + H+ + H2S  (cytosol)
   Genes: fia:NA23_01565 or scp:HMPREF0833_10971

23. L-Cysteine:Nad+ Oxidoreductase (rxn00644_c), EC 1.8.1.6
   NAD + 2 L-Cysteine <=> NADH + H+ + L-Cystine  (cytosol)

24. L-Serine hydro-lyase (deaminating) (rxn00426_c), EC 4.3.1.17
   L-Serine <=> Dehydroalanine + H2O  (cytosol)
   Genes: scp:HMPREF0833_11454 or scf:Spaf_2088

25. 3-Mercaptolactate:NAD+ oxidoreductase (rxn02228_c), EC 1.1.1.27
   3-Mercaptolactate + NAD <=> NADH + H+ + Mercaptopyruvate  (cytosol)
   Genes: scp:HMPREF0833_10119 or scf:Spaf_0976